One subsystem of Path2Models BMID000000141852, a genome-scale metabolic model of Blattabacterium sp. (Cryptocercus punctulatus) str. Cpu: 12 reactions and 9 genes.
The model assigns no subsystems; reactions are grouped by the KEGG pathway of their KEGG reaction, so a group may be only a fragment of its pathway. Arrows are two-way because the pipeline did not curate directions.

- ATP + L-aspartate(1-) <=> 4-phosphonato-L-aspartic acid(2-) + ADP in the intracellular. ATP:L-aspartate 4-phosphotransferase (EC 2.7.2.4), encoded by BLBCPU_469. KEGG R00480.
- H(+) + 4-phosphonato-L-aspartic acid(2-) + NADPH <=> L-aspartate 4-semialdehyde + NADP(+) + phosphate in the intracellular. L-Aspartate-4-semialdehyde:NADP+ oxidoreductase (phosphorylating) (EC 1.2.1.11), encoded by BLBCPU_280. KEGG R02291.
- H(+) + NADH(2-) + L-aspartate 4-semialdehyde <=> L-homoserine zwitterion + NAD(+) in the intracellular. L-Homoserine:NAD+ oxidoreductase (EC 1.1.1.3), encoded by BLBCPU_469. KEGG R01773.
- H(+) + L-aspartate 4-semialdehyde + NADPH <=> L-homoserine zwitterion + NADP(+) in the intracellular. L-homoserine:NADP+ oxidoreductase (EC 1.1.1.3), encoded by BLBCPU_469. KEGG R01775.
- H(+) + NADPH + (S)-2,3-dihydrodipicolinate <=> (S)-2,3,4,5-tetrahydrodipicolinate(2-) + NADP(+) in the intracellular. 2,3,4,5-Tetrahydrodipicolinate:NADP+ oxidoreductase (EC 1.3.1.26), encoded by BLBCPU_520. KEGG R04199.
- H(+) + NADH(2-) + (S)-2,3-dihydrodipicolinate <=> (S)-2,3,4,5-tetrahydrodipicolinate(2-) + NAD(+) in the intracellular. 2,3,4,5-Tetrahydrodipicolinate:NAD+ oxidoreductase (EC 1.3.1.26), encoded by BLBCPU_520. KEGG R04198.
- H2O + (S)-2,3,4,5-tetrahydrodipicolinate(2-) + succinyl-CoA(5-) <=> CoA + L-2-succinylamino-6-oxoheptanedioate(3-) in the intracellular. Succinyl-CoA:2,3,4,5-tetrahydropyridine-2,6-dicarboxylate N-succinyltransferase (EC 2.3.1.117), encoded by BLBCPU_435. KEGG R04365.
- pyruvate + L-aspartate 4-semialdehyde <=> H(+) + H2O + (4S)-4-hydroxy-2,3,4,5-tetrahydro-(2S)-dipicolinate in the intracellular. L-aspartate-4-semialdehyde hydro-lyase [adding pyruvate and cyclizing; (2S,4S)-4-hydroxy-2,3,4,5-tetrahydrodipicolinate-forming] (EC 4.3.3.-, 4.3.3.7), encoded by BLBCPU_200. KEGG R10147.
- H(+) + UDP-N-acetylmuramoyl-L-alanyl-D-glutamyl-6-carboxy-L-lysyl-D-alanyl-D-alanine + ADP + phosphate <=> UDP-N-acetylmuramoyl-L-alanyl-D-gamma-glutamyl-meso-2,6-diaminoheptanedioate(4-) + ATP + D-alanyl-D-alanine in the intracellular. UDP-N-acetylmuramoyl-L-alanyl-D-glutamyl-meso-2,6-diaminoheptanedioate:D-alanyl-D-alanine ligase(ADP-forming) (EC 6.3.2.10, 6.3.2.15), encoded by BLBCPU_092. KEGG R04617.
- H(+) + UDP-N-acetylmuramoyl-L-alanyl-D-gamma-glutamyl-meso-2,6-diaminoheptanedioate(4-) + ADP + phosphate <=> ATP + meso-2,6-diaminopimelic acid dizwitterion + UDP-N-acetylmuramoyl-L-alanyl-D-glutamate(4-) in the intracellular. UDP-N-acetylmuramoyl-L-alanyl-D-glutamate:(L)-meso-2,6-diaminoheptanedioate gamma-ligase (ADP-forming) (EC 6.3.2.13), encoded by BLBCPU_368. KEGG R02788.
- (2S,6S)-2,6-diaminopimelic acid dizwitterion <=> meso-2,6-diaminopimelic acid dizwitterion in the intracellular. LL-2,6-Diaminoheptanedioate 2-epimerase (EC 5.1.1.7), encoded by BLBCPU_374. KEGG R02735.
- H2O + but-1-ene-1,2,4-tricarboxylate <=> (2R)-homocitrate in the intracellular. 2-Hydroxybutane-1,2,4-tricarboxylate hydro-lyase (EC 4.2.1.114, 4.2.1.36, 4.2.1.79), encoded by BLBCPU_017. KEGG R03444.

Subsystem: Lysine biosynthesis